One subsystem of bin_001 (David-Lee86/min-com-choc), a genome-scale metabolic model of an organism or community that the file does not name: 4 reactions and 2 genes.

1. RXN-18590
   L-threonate + NAD+ -> 2-dehydro-L-erythronate + NADH + H+  (cytosol)
   Genes: (bin_001_contig9_261332_261469_-) or (bin_001_contig9_261499_262233_-)

2. RXN-18592
   2-dehydro-L-erythronate <-> 3-dehydro-L-erythronate  (cytosol)

3. RXN-18595
   ATP + 3-dehydro-L-erythronate -> ADP + 3-dehydro-4-phospho-L-erythronate + H+  (cytosol)

4. RXN-18588
   3-dehydro-4-phospho-L-erythronate + H+ -> glycerone phosphate + CO2  (cytosol)

Subsystem: L-threonate degradation